output_pathwaytools_ec042 (PaulineGHG/aucomana): heterolactic fermentation
Organism: an organism or community that the file does not name
14 reactions and 24 genes.

reaction | equation | compartment | EC | gene rule | PMID
enolase | 2-phospho-D-glycerate <-> H2O + phosphoenolpyruvate | cytosol | - | EC042_2978 | -
pyruvate kinase I | phosphoenolpyruvate + ADP + H+ -> pyruvate + ATP | cytosol | - | (EC042_2021) or (EC042_1843) | -
D-lactate dehydrogenase | (R)-lactate + NAD+ <-> pyruvate + NADH + H+ | cytosol | - | (EC042_2366) or (EC042_1527) | -
aldehyde-alcohol dehydrogenase [includes: alcohol dehydrogenase; acetaldehyde dehydrogenase [acetylating]] | ethanol + NAD+ <-> acetaldehyde + NADH + H+ | cytosol | - | (EC042_3900) or (EC042_1294) or (EC042_1611) or (EC042_2652) or (EC042_0393) | -
aldehyde-alcohol dehydrogenase [includes: alcohol dehydrogenase; acetaldehyde dehydrogenase [acetylating]] | acetaldehyde + CoA + NAD+ <-> acetyl-CoA + NADH + H+ | cytosol | - | (EC042_1294) or (EC042_0388) or (EC042_2654) | -
phosphate acetyltransferase | phosphate + acetyl-CoA <-> acetyl phosphate + CoA | cytosol | - | EC042_2538 | -
glyceraldehyde-3-phosphate dehydrogenase C | D-glyceraldehyde 3-phosphate + phosphate + NAD+ <-> H+ + 3-phospho-D-glyceroyl phosphate + NADH | cytosol | - | (EC042_1547) or (EC042_1945) | -
phosphoglycerate kinase | 3-phospho-D-glycerate + ATP <-> 3-phospho-D-glyceroyl phosphate + ADP | cytosol | - | EC042_3135 | -
Glucokinase | D-glucopyranose + ATP -> D-glucopyranose 6-phosphate + ADP + H+ | cytosol | - | EC042_2607 | -
glucose 6-phosphate 1-dehydrogenase | D-glucopyranose 6-phosphate + NADP+ -> 6-phospho D-glucono-1,5-lactone + NADPH + H+ | cytosol | - | EC042_2019 | -
6-phosphogluconolactonase | 6-phospho D-glucono-1,5-lactone + H2O -> H+ + D-gluconate 6-phosphate | cytosol | - | EC042_0786 | -
glucose-6-phosphate isomerase | D-glucopyranose 6-phosphate <-> β-D-fructofuranose 6-phosphate | cytosol | - | EC042_4395 | -
ribulose-phosphate 3-epimerase | D-ribulose 5-phosphate <-> D-xylulose 5-phosphate | cytosol | - | EC042_3647 | -
2,3-bisphosphoglycerate-dependent phosphoglycerate mutase | 2-phospho-D-glycerate <-> 3-phospho-D-glycerate | cytosol | - | (EC042_4892) or (EC042_0775) or (EC042_3922) | -